One subsystem of F_prausnitzii_A2165 (cumbof/muODE), a genome-scale metabolic model of an organism or community that the file does not name: 6 reactions and 1 gene.

reaction | equation | compartment | EC | gene rule | PMID
alanine racemase | L-Alanine <-> D-Alanine | cytosol | 5.1.1.10, 5.1.1.1 | CP022479_1_1400 | -
glutamine racemase | L-Glutamine <-> D-Glutamine | cytosol | 5.1.1.10, 5.1.1.1 | CP022479_1_1400 | -
serine racemase | L-Serine <-> D-Serine | cytosol | 5.1.1.10, 5.1.1.1 | CP022479_1_1400 | -
ornithine racemase | Ornithine <-> D-Ornithine | cytosol | 5.1.1.10, 5.1.1.1 | CP022479_1_1400 | -
2-Amino-3-mercaptopropionic acid racemase | L-Cysteine <-> D-Cysteine | cytosol | 5.1.1.10, 5.1.1.1 | CP022479_1_1400 | -
amino-acid racemase | L-Amino acid <-> D-Amino acid | cytosol | 5.1.1.10, 5.1.1.1 | CP022479_1_1400 | -

Subsystem: PWY-8072